Eicosanoid metabolism in Mus musculus (part 2 of 2)
Subsystem of Mus musculus (SchroederLabWSU/ecMMU1868-TPS), a genome-scale metabolic model of Mus musculus. It holds 198 reactions and 38 genes.

89. HMR 1321 (reversible) (HMR_1321_REV_EXP_2)
   Prostaglandin E2 + 0.0487144 prot_Q6W3E0 → Prostaglandin-A2 + H2O  (cytoplasm)
   Genes: Scarf2

90. HMR 1321 (HMR_1321_EXP_2)
   Prostaglandin-A2 + H2O + 0.475554 prot_Q6W3E0 → Prostaglandin E2  (cytoplasm)
   Genes: Scarf2

91. RE2069 (RE2069C)
   Prostaglandin E2 + 0.910841 prot_standard → Prostaglandin-B2 + H2O  (cytoplasm)

92. RE2069 (reversible) (RE2069C_REV)
   Prostaglandin-B2 + H2O + 0.910841 prot_standard → Prostaglandin E2  (cytoplasm)

93. Prostaglandin-A1 Delta-Isomerase (reversible) (RE3567C_REV)
   Prostaglandin-B2 + 0.910841 prot_standard → Prostaglandin-C2  (cytoplasm)

94. RE3566 (reversible) (RE3566C_REV)
   Prostaglandin-C2 + 0.910841 prot_standard → Prostaglandin-A2  (cytoplasm)

95. RE3566 (RE3566C)
   Prostaglandin-A2 + 0.910841 prot_standard → Prostaglandin-C2  (cytoplasm)

96. Prostaglandin-A1 Delta-Isomerase (RE3567C)
   Prostaglandin-C2 + 0.910841 prot_standard → Prostaglandin-B2  (cytoplasm)

97. Prostaglandin E synthase (PGESc_EXP_3), EC 5.3.99.3
   Prostaglandin H2 + 0.0963278 prot_Q3UDM3 → Prostaglandin E2  (cytoplasm)
   Genes: Ptges

98. Thromboxane-A Synthase (RE1077C_1)
   Prostaglandin H2 + 0.910841 prot_standard → Malonic Dialdehyde + (12S)-12-hydroxyheptadeca-5,8,10-trienoic acid (12S-HHT)  (cytoplasm)

99. Thromboxane-A Synthase (reversible) (RE1077C_1_REV)
   Malonic Dialdehyde + (12S)-12-hydroxyheptadeca-5,8,10-trienoic acid (12S-HHT) + 0.910841 prot_standard → Prostaglandin H2  (cytoplasm)

100. Prostaglandin-F Synthase (reversible) (RE2799C_REV)
   H+ + NADPH + Prostaglandin H2 + 0.910841 prot_standard → NADP+ + Prostaglandin F2Alpha  (cytoplasm)

101. RE3422 (RE3422C)
   Prostaglandin D2 + 0.910841 prot_standard → 15-Deoxy-Pgd2 + H2O  (cytoplasm)

102. RE3422 (reversible) (RE3422C_REV)
   15-Deoxy-Pgd2 + H2O + 0.910841 prot_standard → Prostaglandin D2  (cytoplasm)

103. HMR 1373 (reversible) (HMR_1373_REV)
   Prostaglandin J2 + 0.910841 prot_standard → Delta12-Prostaglandin J2  (cytoplasm)

104. HMR 1373 (HMR_1373)
   Delta12-Prostaglandin J2 + 0.910841 prot_standard → Prostaglandin J2  (cytoplasm)

105. RE2080 (RE2080C)
   Prostaglandin J2 + 0.910841 prot_standard → 15-Deoxy-Prostaglandin J2 + H2O  (cytoplasm)

106. RE2080 (reversible) (RE2080C_REV)
   15-Deoxy-Prostaglandin J2 + H2O + 0.910841 prot_standard → Prostaglandin J2  (cytoplasm)

107. RE3423 (reversible) (RE3423C_REV)
   15-Deoxy-Prostaglandin J2 + H2O + 0.910841 prot_standard → Delta12-Prostaglandin J2  (cytoplasm)

108. RE3423 (RE3423C)
   Delta12-Prostaglandin J2 + 0.910841 prot_standard → 15-Deoxy-Prostaglandin J2 + H2O  (cytoplasm)

109. Arachidonate 12-lipoxygenase (ALOX12)
   Arachidonate + Oxygen + 2.0132 prot_A2CF85 → 12-Hydroperoxyeicosa-5,8,10,14-tetraenoate  (cytoplasm)
   Genes: Alox12

110. Arachidonate 15-lipoxygenase (ALOX15_EXP_1), EC 1.13.11.33
   Arachidonate + Oxygen + 0.902125 prot_B1ASX6 → 15S-Hydroperoxyeicosatetraenoate  (cytoplasm)
   Genes: Alox8

111. RE3490 (RE3490C)
   15S-Hydroperoxyeicosatetraenoate + 0.910841 prot_standard → 15(S)-(15R)-15-Hydroxyeicosa-5Z,8Z,11Z,13E,17Z-Pentaenoate + H2O  (cytoplasm)

112. RE3490 (reversible) (RE3490C_REV)
   15(S)-(15R)-15-Hydroxyeicosa-5Z,8Z,11Z,13E,17Z-Pentaenoate + H2O + 0.910841 prot_standard → 15S-Hydroperoxyeicosatetraenoate  (cytoplasm)

113. Arachidonate 15-lipoxygenase (ALOX15_EXP_2), EC 1.13.11.33
   Arachidonate + Oxygen + 0.39631 prot_A2CF88 → 15S-Hydroperoxyeicosatetraenoate  (cytoplasm)
   Genes: Alox15

114. Arachidonate 5-lipoxygenase (ALOX5), EC 1.13.11.34
   Arachidonate + Oxygen + 3.67869 prot_Q810M3 → 5(S)-Hydroperoxyeicosatetraenoic Acid  (cytoplasm)
   Genes: Alox5

115. Arachidonate 5-lipoxygenase (ALOX52), EC 1.13.11.34
   5(S)-Hydroperoxyeicosatetraenoic Acid + 2.73659 prot_Q810M3 → H2O + Leukotriene A4  (cytoplasm)
   Genes: Alox5

116. Leukotriene A-4 hydrolase (LTA4H), EC 3.3.2.6
   H2O + Leukotriene A4 + 21.312 prot_P24527 → Leukotriene B4  (cytoplasm)
   Genes: Lta4h

117. Carbonyl Reductase (NADPH) (RE3010C_EXP_1)
   Leukotriene B4 + NAD+ + 0.231851 prot_A0A338P797 → 12-Oxo-Leukotriene B4 + H+ + NADH  (cytoplasm)
   Genes: Cbr3

118. Carbonyl Reductase (NADPH) (reversible) (RE3010C_REV_EXP_1)
   12-Oxo-Leukotriene B4 + H+ + NADH + 0.250193 prot_A0A338P797 → Leukotriene B4 + NAD+  (cytoplasm)
   Genes: Cbr3

119. Carbonyl Reductase (NADPH) (RE3010C_EXP_2)
   Leukotriene B4 + NAD+ + 0.0345991 prot_B2RXY7 → 12-Oxo-Leukotriene B4 + H+ + NADH  (cytoplasm)
   Genes: Cbr1

120. Carbonyl Reductase (NADPH) (reversible) (RE3010C_REV_EXP_2)
   12-Oxo-Leukotriene B4 + H+ + NADH + 0.0345991 prot_B2RXY7 → Leukotriene B4 + NAD+  (cytoplasm)
   Genes: Cbr1

121. RE3430C (RE3430C_1)
   12-Oxo-Leukotriene B4 + H+ + NADH + 0.0345991 prot_B2RXY7 → 10,11-Dihydro-12-Oxo-Ltb4 + NAD+  (cytoplasm)
   Genes: Cbr1

122. RE3430C (reversible) (RE3430C_1_REV)
   10,11-Dihydro-12-Oxo-Ltb4 + NAD+ + 0.0345991 prot_B2RXY7 → 12-Oxo-Leukotriene B4 + H+ + NADH  (cytoplasm)
   Genes: Cbr1

123. Carbonyl Reductase (NADPH) (RE3432C_EXP_1)
   10,11-Dihydro-12-Oxo-Ltb4 + H+ + NADPH + 0.626753 prot_A0A338P797 → 10,11-Dihydro-Leukotriene B4 + NADP+  (cytoplasm)
   Genes: Cbr3

124. RE3431 (RE3431C)
   10,11-Dihydro-Leukotriene B4 + 0.910841 prot_standard → 10,11-Dihydro-12-Epi-Leukotriene B4  (cytoplasm)

125. RE3431 (reversible) (RE3431C_REV)
   10,11-Dihydro-12-Epi-Leukotriene B4 + 0.910841 prot_standard → 10,11-Dihydro-Leukotriene B4  (cytoplasm)

126. Carbonyl Reductase (NADPH) (reversible) (RE3432C_REV_EXP_1)
   10,11-Dihydro-Leukotriene B4 + NADP+ + 1.12426 prot_A0A338P797 → 10,11-Dihydro-12-Oxo-Ltb4 + H+ + NADPH  (cytoplasm)
   Genes: Cbr3

127. Carbonyl Reductase (NADPH) (RE3432C_EXP_2)
   10,11-Dihydro-12-Oxo-Ltb4 + H+ + NADPH + 0.0345991 prot_B2RXY7 → 10,11-Dihydro-Leukotriene B4 + NADP+  (cytoplasm)
   Genes: Cbr1

128. Carbonyl Reductase (NADPH) (reversible) (RE3432C_REV_EXP_2)
   10,11-Dihydro-Leukotriene B4 + NADP+ + 0.0345991 prot_B2RXY7 → 10,11-Dihydro-12-Oxo-Ltb4 + H+ + NADPH  (cytoplasm)
   Genes: Cbr1

129. Leukotriene-B4 20-Monooxygenase (RE3434C)
   10,11-Dihydro-12-Epi-Leukotriene B4 + H+ + NADPH + Oxygen + 0.910841 prot_standard → 20-Oh-10,11-Dihydro-Leukotriene B4 + H2O + NADP+  (cytoplasm)

130. Leukotriene-B4 20-Monooxygenase (RE3436C)
   20-Oh-10,11-Dihydro-Leukotriene B4 + H+ + NADPH + Oxygen + 0.910841 prot_standard → 10,11-Dihydro-20-Dihydroxy-Leukotriene B4 + H2O + NADP+  (cytoplasm)

131. Leukotriene-B4 20-Monooxygenase (RE3435C)
   10,11-Dihydro-20-Dihydroxy-Leukotriene B4 + H+ + NADPH + Oxygen + 0.910841 prot_standard → 10,11-Dihydro-20-Trihydroxy-Leukotriene B4 + H2O + NADP+  (cytoplasm)

132. RE3437 (RE3437C)
   10,11-Dihydro-20-Trihydroxy-Leukotriene B4 + 0.910841 prot_standard → 20-COOH-10,11-Dihydro-Leukotriene B4 + H2O + H+  (cytoplasm)

133. RE3437 (reversible) (RE3437C_REV)
   20-COOH-10,11-Dihydro-Leukotriene B4 + H2O + H+ + 0.910841 prot_standard → 10,11-Dihydro-20-Trihydroxy-Leukotriene B4  (cytoplasm)

134. Carbonyl Reductase (NADPH) (reversible) (RE3597C_REV_EXP_1)
   20-COOH-10,11-Dihydro-Leukotriene B4 + NADP+ + 1.45221 prot_A0A338P797 → H+ + W-Carboxy Leukotriene B4 + NADPH  (cytoplasm)
   Genes: Cbr3

135. Aldehyde Dehydrogenase (NAD+) (reversible) (RE3012C_REV_EXP_1)
   2 H+ + W-Carboxy Leukotriene B4 + NADH + 0.2203 prot_A7VL18 → 20-Oxo-Leukotriene B4 + H2O + NAD+  (cytoplasm)
   Genes: Aldh9a1

136. Aldehyde Dehydrogenase (NAD+) (RE3012C_EXP_1)
   20-Oxo-Leukotriene B4 + H2O + NAD+ + 0.2203 prot_A7VL18 → 2 H+ + W-Carboxy Leukotriene B4 + NADH  (cytoplasm)
   Genes: Aldh9a1

137. Aldehyde Dehydrogenase (NAD+) (reversible) (RE3012C_REV_EXP_2)
   2 H+ + W-Carboxy Leukotriene B4 + NADH + 0.20835 prot_B7ZN13 → 20-Oxo-Leukotriene B4 + H2O + NAD+  (cytoplasm)
   Genes: Aldh3a1

138. Aldehyde Dehydrogenase (NAD+) (RE3012C_EXP_2)
   20-Oxo-Leukotriene B4 + H2O + NAD+ + 0.140444 prot_B7ZN13 → 2 H+ + W-Carboxy Leukotriene B4 + NADH  (cytoplasm)
   Genes: Aldh3a1

139. Carbonyl Reductase (NADPH) (RE3597C_EXP_1)
   H+ + W-Carboxy Leukotriene B4 + NADPH + 0.905173 prot_A0A338P797 → 20-COOH-10,11-Dihydro-Leukotriene B4 + NADP+  (cytoplasm)
   Genes: Cbr3

140. Carbonyl Reductase (NADPH) (reversible) (RE3597C_REV_EXP_2)
   20-COOH-10,11-Dihydro-Leukotriene B4 + NADP+ + 0.0345991 prot_B2RXY7 → H+ + W-Carboxy Leukotriene B4 + NADPH  (cytoplasm)
   Genes: Cbr1

141. Carbonyl Reductase (NADPH) (RE3597C_EXP_2)
   H+ + W-Carboxy Leukotriene B4 + NADPH + 0.0345991 prot_B2RXY7 → 20-COOH-10,11-Dihydro-Leukotriene B4 + NADP+  (cytoplasm)
   Genes: Cbr1

142. Gamma-glutamyltransferase (GGT6), EC 2.3.2.-
   L-Glutamate + Leukotriene E4 + 0.910841 prot_standard → H2O + Leukotriene F4  (cytoplasm)

143. Gamma-glutamyltransferase (reversible) (GGT6_REV), EC 2.3.2.-
   H2O + Leukotriene F4 + 0.910841 prot_standard → L-Glutamate + Leukotriene E4  (cytoplasm)

144. Leukotriene D4 dipeptidase (reversible) (LTD4DP_REV), EC 3.4.14.6
   Glycine + Leukotriene E4 + 0.910841 prot_standard → H2O + Leukotriene D4  (cytoplasm)

145. Leukotriene D4 dipeptidase (LTD4DP), EC 3.4.14.6
   H2O + Leukotriene D4 + 0.910841 prot_standard → Glycine + Leukotriene E4  (cytoplasm)

146. Leukotriene C4 carboxypeptidase (reversible) (LTC4CP_REV)
   Glycine + Leukotriene F4 + 0.910841 prot_standard → H2O + Leukotriene C4  (cytoplasm)

147. Leukotriene C4 carboxypeptidase (LTC4CP)
   H2O + Leukotriene C4 + 0.910841 prot_standard → Glycine + Leukotriene F4  (cytoplasm)

148. HMR 1317 (HMR_1317)
   11-Dehydrothromboxane B2 + H+ + NADH + 0.910841 prot_standard → 9S,11,15S-Trihydroxy-Thromboxa-5Z,13E-Dien-1-Oic Acid + NAD+  (cytoplasm)

149. HMR 1317 (reversible) (HMR_1317_REV)
   9S,11,15S-Trihydroxy-Thromboxa-5Z,13E-Dien-1-Oic Acid + NAD+ + 0.910841 prot_standard → 11-Dehydrothromboxane B2 + H+ + NADH  (cytoplasm)

150. HMR 1318 (HMR_1318)
   6-Oxo-Prostaglandin F1Alpha + 0.910841 prot_standard → H2O + Prostaglandin I2  (cytoplasm)

151. HMR 1318 (reversible) (HMR_1318_REV)
   H2O + Prostaglandin I2 + 0.910841 prot_standard → 6-Oxo-Prostaglandin F1Alpha  (cytoplasm)

152. Prostaglandin G/H synthase (PGS_EXP_1)
   Arachidonate + H+ + NADPH + 2 Oxygen + 0.00363418 prot_Q05769 → H2O + NADP+ + Prostaglandin H2  (cytoplasm)
   Genes: Ptgs2

153. Prostaglandin G/H synthase (PGS_EXP_2)
   Arachidonate + H+ + NADPH + 2 Oxygen + 0.0036357 prot_P22437 → H2O + NADP+ + Prostaglandin H2  (cytoplasm)
   Genes: Ptgs1

154. RE1978 (RE1978C)
   Anandamide + H2O + 0.910841 prot_standard → Arachidonate + Ethanolamine  (cytoplasm)

155. RE1978 (reversible) (RE1978C_REV)
   Arachidonate + Ethanolamine + 0.910841 prot_standard → Anandamide + H2O  (cytoplasm)

156. RE2078 (RE2078M)
   Prostaglandin E2 [mitochondrion] + 0.910841 prot_standard [cytoplasm] → Prostaglandin-A2 [mitochondrion] + H2O [mitochondrion]

157. RE2078 (reversible) (RE2078M_REV)
   Prostaglandin-A2 [mitochondrion] + H2O [mitochondrion] + 0.910841 prot_standard [cytoplasm] → Prostaglandin E2 [mitochondrion]

158. Carbonyl Reductase (NADPH) (RE3010M)
   Leukotriene B4 [mitochondrion] + NAD+ [mitochondrion] + 0.733902 prot_A0A2I3BPY3 [cytoplasm] → 12-Oxo-Leukotriene B4 [mitochondrion] + H+ [mitochondrion] + NADH [mitochondrion]
   Genes: Dhrs4

159. Carbonyl Reductase (NADPH) (reversible) (RE3010M_REV)
   12-Oxo-Leukotriene B4 [mitochondrion] + H+ [mitochondrion] + NADH [mitochondrion] + 0.819484 prot_A0A2I3BPY3 [cytoplasm] → Leukotriene B4 [mitochondrion] + NAD+ [mitochondrion]
   Genes: Dhrs4

160. RE3430 (RE3430M)
   12-Oxo-Leukotriene B4 [mitochondrion] + H+ [mitochondrion] + NADH [mitochondrion] + 0.910841 prot_standard [cytoplasm] → 10,11-Dihydro-12-Oxo-Ltb4 [mitochondrion] + NAD+ [mitochondrion]

161. RE3430 (reversible) (RE3430M_REV)
   10,11-Dihydro-12-Oxo-Ltb4 [mitochondrion] + NAD+ [mitochondrion] + 0.910841 prot_standard [cytoplasm] → 12-Oxo-Leukotriene B4 [mitochondrion] + H+ [mitochondrion] + NADH [mitochondrion]

162. Carbonyl Reductase (NADPH) (RE3432M)
   10,11-Dihydro-12-Oxo-Ltb4 [mitochondrion] + H+ [mitochondrion] + NADPH [mitochondrion] + 1.49742 prot_A0A2I3BPY3 [cytoplasm] → 10,11-Dihydro-12-Epi-Leukotriene B4 [mitochondrion] + NADP+ [mitochondrion]
   Genes: Dhrs4

163. Carbonyl Reductase (NADPH) (reversible) (RE3432M_REV)
   10,11-Dihydro-12-Epi-Leukotriene B4 [mitochondrion] + NADP+ [mitochondrion] + 1.59166 prot_A0A2I3BPY3 [cytoplasm] → 10,11-Dihydro-12-Oxo-Ltb4 [mitochondrion] + H+ [mitochondrion] + NADPH [mitochondrion]
   Genes: Dhrs4

164. Carbonyl Reductase (NADPH) (RE3010X)
   Leukotriene B4 [peroxisome] + NAD+ [peroxisome] + 0.733902 prot_A0A2I3BPY3 [cytoplasm] → 12-Oxo-Leukotriene B4 [peroxisome] + H+ [peroxisome] + NADH [peroxisome]
   Genes: Dhrs4

165. Carbonyl Reductase (NADPH) (reversible) (RE3010X_REV)
   12-Oxo-Leukotriene B4 [peroxisome] + H+ [peroxisome] + NADH [peroxisome] + 0.819484 prot_A0A2I3BPY3 [cytoplasm] → Leukotriene B4 [peroxisome] + NAD+ [peroxisome]
   Genes: Dhrs4

166. RE3430 (RE3430X)
   12-Oxo-Leukotriene B4 [peroxisome] + H+ [peroxisome] + NADH [peroxisome] + 0.910841 prot_standard [cytoplasm] → 10,11-Dihydro-12-Oxo-Ltb4 [peroxisome] + NAD+ [peroxisome]

167. RE3430 (reversible) (RE3430X_REV)
   10,11-Dihydro-12-Oxo-Ltb4 [peroxisome] + NAD+ [peroxisome] + 0.910841 prot_standard [cytoplasm] → 12-Oxo-Leukotriene B4 [peroxisome] + H+ [peroxisome] + NADH [peroxisome]

168. Carbonyl Reductase (NADPH) (RE3432X)
   10,11-Dihydro-12-Oxo-Ltb4 [peroxisome] + H+ [peroxisome] + NADPH [peroxisome] + 1.49742 prot_A0A2I3BPY3 [cytoplasm] → 10,11-Dihydro-12-Epi-Leukotriene B4 [peroxisome] + NADP+ [peroxisome]
   Genes: Dhrs4

169. Carbonyl Reductase (NADPH) (reversible) (RE3432X_REV)
   10,11-Dihydro-12-Epi-Leukotriene B4 [peroxisome] + NADP+ [peroxisome] + 1.59166 prot_A0A2I3BPY3 [cytoplasm] → 10,11-Dihydro-12-Oxo-Ltb4 [peroxisome] + H+ [peroxisome] + NADPH [peroxisome]
   Genes: Dhrs4

170. Alcohol Dehydrogenase (RE3011M)
   W-Hydroxyl Leukotriene B4 [mitochondrion] + NAD+ [mitochondrion] + 29.922 prot_A0A087WS19 [cytoplasm] → 20-Oxo-Leukotriene B4 [mitochondrion] + H+ [mitochondrion] + NADH [mitochondrion]
   Genes: Adhfe1

171. Alcohol Dehydrogenase (reversible) (RE3011M_REV)
   20-Oxo-Leukotriene B4 [mitochondrion] + H+ [mitochondrion] + NADH [mitochondrion] + 29.922 prot_A0A087WS19 [cytoplasm] → W-Hydroxyl Leukotriene B4 [mitochondrion] + NAD+ [mitochondrion]
   Genes: Adhfe1

172. Aldehyde Dehydrogenase (NAD+) (RE3012M_EXP_1)
   20-Oxo-Leukotriene B4 [mitochondrion] + H2O [mitochondrion] + NAD+ [mitochondrion] + 0.0250522 prot_A0A0G2JF60 [cytoplasm] → 2 H+ [mitochondrion] + W-Carboxy Leukotriene B4 [mitochondrion] + NADH [mitochondrion]
   Genes: Aldh2

173. Aldehyde Dehydrogenase (NAD+) (reversible) (RE3012M_REV_EXP_1)
   2 H+ [mitochondrion] + W-Carboxy Leukotriene B4 [mitochondrion] + NADH [mitochondrion] + 0.0347145 prot_A0A0G2JF60 [cytoplasm] → 20-Oxo-Leukotriene B4 [mitochondrion] + H2O [mitochondrion] + NAD+ [mitochondrion]
   Genes: Aldh2

174. Aldehyde Dehydrogenase (NAD+) (RE3012M_EXP_2)
   20-Oxo-Leukotriene B4 [mitochondrion] + H2O [mitochondrion] + NAD+ [mitochondrion] + 0.236844 prot_Q9CZS1 [cytoplasm] → 2 H+ [mitochondrion] + W-Carboxy Leukotriene B4 [mitochondrion] + NADH [mitochondrion]
   Genes: Aldh1b1

175. Aldehyde Dehydrogenase (NAD+) (reversible) (RE3012M_REV_EXP_2)
   2 H+ [mitochondrion] + W-Carboxy Leukotriene B4 [mitochondrion] + NADH [mitochondrion] + 0.236844 prot_Q9CZS1 [cytoplasm] → 20-Oxo-Leukotriene B4 [mitochondrion] + H2O [mitochondrion] + NAD+ [mitochondrion]
   Genes: Aldh1b1

176. Aldehyde Dehydrogenase (NAD+) (RE3012M_EXP_3)
   20-Oxo-Leukotriene B4 [mitochondrion] + H2O [mitochondrion] + NAD+ [mitochondrion] + 0.0135648 prot_E9Q1G1 [cytoplasm] → 2 H+ [mitochondrion] + W-Carboxy Leukotriene B4 [mitochondrion] + NADH [mitochondrion]
   Genes: Aldh7a1

177. Aldehyde Dehydrogenase (NAD+) (reversible) (RE3012M_REV_EXP_3)
   2 H+ [mitochondrion] + W-Carboxy Leukotriene B4 [mitochondrion] + NADH [mitochondrion] + 0.0135648 prot_E9Q1G1 [cytoplasm] → 20-Oxo-Leukotriene B4 [mitochondrion] + H2O [mitochondrion] + NAD+ [mitochondrion]
   Genes: Aldh7a1

178. Carbonyl Reductase (NADPH) (RE3597M)
   H+ [mitochondrion] + W-Carboxy Leukotriene B4 [mitochondrion] + NADPH [mitochondrion] + 1.49742 prot_A0A2I3BPY3 [cytoplasm] → 20-COOH-10,11-Dihydro-Leukotriene B4 [mitochondrion] + NADP+ [mitochondrion]
   Genes: Dhrs4

179. Carbonyl Reductase (NADPH) (reversible) (RE3597M_REV)
   20-COOH-10,11-Dihydro-Leukotriene B4 [mitochondrion] + NADP+ [mitochondrion] + 1.59166 prot_A0A2I3BPY3 [cytoplasm] → H+ [mitochondrion] + W-Carboxy Leukotriene B4 [mitochondrion] + NADPH [mitochondrion]
   Genes: Dhrs4

180. Carbonyl Reductase (NADPH) (RE3307C_EXP_1)
   6-Trans-Leukotriene B4 (5S,12R-Dihydroxy-6E,8E,10E,14Z-Eicosatetraenoic Acid) + NADP+ + 1.45221 prot_A0A338P797 → 5-Oxo-6-Trans-Leukotriene B4 + H+ + NADPH  (cytoplasm)
   Genes: Cbr3

181. Carbonyl Reductase (NADPH) (reversible) (RE3307C_REV_EXP_1)
   5-Oxo-6-Trans-Leukotriene B4 + H+ + NADPH + 0.249997 prot_A0A338P797 → 6-Trans-Leukotriene B4 (5S,12R-Dihydroxy-6E,8E,10E,14Z-Eicosatetraenoic Acid) + NADP+  (cytoplasm)
   Genes: Cbr3

182. Carbonyl Reductase (NADPH) (RE3307C_EXP_2)
   6-Trans-Leukotriene B4 (5S,12R-Dihydroxy-6E,8E,10E,14Z-Eicosatetraenoic Acid) + NADP+ + 0.0345991 prot_B2RXY7 → 5-Oxo-6-Trans-Leukotriene B4 + H+ + NADPH  (cytoplasm)
   Genes: Cbr1

183. Carbonyl Reductase (NADPH) (reversible) (RE3307C_REV_EXP_2)
   5-Oxo-6-Trans-Leukotriene B4 + H+ + NADPH + 0.0345991 prot_B2RXY7 → 6-Trans-Leukotriene B4 (5S,12R-Dihydroxy-6E,8E,10E,14Z-Eicosatetraenoic Acid) + NADP+  (cytoplasm)
   Genes: Cbr1

184. NAD Dependent 11-Hydroxythromboxane B2 Dehydrogenase (RE3477C1)
   NAD+ + 0.910841 prot_standard + Thromboxane B2 → 11-Dehydrothromboxane B2 + H+ + NADH  (cytoplasm)

185. Prostaglandin-E Synthase (RE3496C)
   Prostaglandin H3 + 0.910841 prot_standard → Prostaglandin-E3  (cytoplasm)

186. Prostaglandin-E Synthase (reversible) (RE3496C_REV)
   Prostaglandin-E3 + 0.910841 prot_standard → Prostaglandin H3  (cytoplasm)

187. RE3556 (RE3556C), EC 5.3.3.9
   Prostaglandin-A1 + 0.910841 prot_standard → Prostaglandin-C1  (cytoplasm)

188. RE3556 (reversible) (RE3556C_REV), EC 5.3.3.9
   Prostaglandin-C1 + 0.910841 prot_standard → Prostaglandin-A1  (cytoplasm)

189. RE3568 (reversible) (RE3568C_REV)
   Prostaglandin-A1 + H2O + 0.910841 prot_standard → Prostaglandin E1  (cytoplasm)

190. RE3568 (RE3568C)
   Prostaglandin E1 + 0.910841 prot_standard → Prostaglandin-A1 + H2O  (cytoplasm)

191. Prostaglandin-E Synthase (reversible) (RE3587C_REV)
   Prostaglandin E1 + 0.910841 prot_standard → Prostaglandin H1  (cytoplasm)

192. Prostaglandin-E Synthase (RE3587C)
   Prostaglandin H1 + 0.910841 prot_standard → Prostaglandin E1  (cytoplasm)

193. Prostaglandin-A1 Delta-Isomerase (RE3565C)
   Prostaglandin-C1 + 0.910841 prot_standard → Prostaglandin-B1  (cytoplasm)

194. Prostaglandin-A1 Delta-Isomerase (reversible) (RE3565C_REV)
   Prostaglandin-B1 + 0.910841 prot_standard → Prostaglandin-C1  (cytoplasm)

195. Carbonyl Reductase (NADPH) (RE3597X)
   H+ [peroxisome] + W-Carboxy Leukotriene B4 [peroxisome] + NADPH [peroxisome] + 1.49742 prot_A0A2I3BPY3 [cytoplasm] → 20-COOH-10,11-Dihydro-Leukotriene B4 [peroxisome] + NADP+ [peroxisome]
   Genes: Dhrs4

196. Carbonyl Reductase (NADPH) (reversible) (RE3597X_REV)
   20-COOH-10,11-Dihydro-Leukotriene B4 [peroxisome] + NADP+ [peroxisome] + 1.59166 prot_A0A2I3BPY3 [cytoplasm] → H+ [peroxisome] + W-Carboxy Leukotriene B4 [peroxisome] + NADPH [peroxisome]
   Genes: Dhrs4

197. Formation of Thromboxane B2 (TXB2c)
   H2O + 0.910841 prot_standard + Thromboxane A2 → Thromboxane B2  (cytoplasm)

198. Formation of Thromboxane B2 (reversible) (TXB2c_REV)
   0.910841 prot_standard + Thromboxane B2 → H2O + Thromboxane A2  (cytoplasm)